SRR9205979.asm1 (Gibbons-Lab/2021_microbiome_course_data): Amino acid metabolism: Valine, Leucine and Isoleucine biosynthesis
Organism: an organism or community that the file does not name
3 reactions and 2 genes.
The model file names no subsystems; reactions are grouped by the subsystem or pathway that their identifiers have in BiGG, VMH, KEGG or MetaCyc, so a group may be only a fragment of its pathway.

1. Acetolactate synthase (step 2)
   2-(alpha-Hydroxyethyl)thiamine diphosphate + Pyruvate => (S)-2-Acetolactate + Thiamine diphosphate  (cytosol)
   Genes: k141_26_32

2. Ketol-acid reductoisomerase
   (S)-2-Aceto-2-hydroxybutanoate => (R)-3-Hydroxy-3-methyl-2-oxopentanoate  (cytosol)
   Genes: k141_26_34

3. Ketol-acid reductoisomerase, (R)-2,3-Dihydroxy-3-methylpentanoate forming
   (R)-3-Hydroxy-3-methyl-2-oxopentanoate + H+ + NADPH => (R)-2,3-Dihydroxy-3-methylpentanoate + NADP+  (cytosol)
   Genes: k141_26_34